One subsystem of Sphingomonas_sp_MAG_02_testmultiplegenomes (TheMEMOLab/SalmonMicrobialGenomeAtlas_SMGA), a genome-scale metabolic model of an organism or community that the file does not name: 14 reactions and 11 genes.

1. acetyl-CoA C-acyltransferase (butanoyl-CoA) (r), EC 2.3.1.16, 2.3.1.9
   Acetyl-CoA + Butanoyl-CoA <=> 3-Oxohexanoyl-CoA + CoA  (cytosol)
   Genes: (Sphingomonas_sp._MAG_02__testmultiplegenomes.RAST.CDS.569 or Sphingomonas_sp._MAG_02__testmultiplegenomes.RAST.CDS.2262) or (Sphingomonas_sp._MAG_02__testmultiplegenomes.RAST.CDS.3713 or Sphingomonas_sp._MAG_02__testmultiplegenomes.RAST.CDS.2262 or Sphingomonas_sp._MAG_02__testmultiplegenomes.RAST.CDS.569) or Sphingomonas_sp._MAG_02__testmultiplegenomes.RAST.CDS.3752

2. acetyl-CoA C-acyltransferase (hexanoyl-CoA) (r), EC 2.3.1.9
   Acetyl-CoA + Hexanoyl-CoA (n-C6:0CoA) <=> 3-Oxooctanoyl-CoA + CoA  (cytosol)
   Genes: (Sphingomonas_sp._MAG_02__testmultiplegenomes.RAST.CDS.2262 or Sphingomonas_sp._MAG_02__testmultiplegenomes.RAST.CDS.569) or Sphingomonas_sp._MAG_02__testmultiplegenomes.RAST.CDS.3752

3. acetyl-CoA C-acyltransferase (octanoyl-CoA) (r), EC 2.3.1.16, 2.3.1.9
   Acetyl-CoA + Octanoyl-CoA (n-C8:0CoA) <=> 3-Oxodecanoyl-CoA + CoA  (cytosol)
   Genes: (Sphingomonas_sp._MAG_02__testmultiplegenomes.RAST.CDS.569 or Sphingomonas_sp._MAG_02__testmultiplegenomes.RAST.CDS.2262) or (Sphingomonas_sp._MAG_02__testmultiplegenomes.RAST.CDS.2262 or Sphingomonas_sp._MAG_02__testmultiplegenomes.RAST.CDS.569) or Sphingomonas_sp._MAG_02__testmultiplegenomes.RAST.CDS.3752

4. acetyl-CoA C-acyltransferase (decanoyl-CoA) (r), EC 2.3.1.9
   Acetyl-CoA + Decanoyl-CoA (n-C10:0CoA) <=> 3-Oxododecanoyl-CoA + CoA  (cytosol)
   Genes: (Sphingomonas_sp._MAG_02__testmultiplegenomes.RAST.CDS.569 or Sphingomonas_sp._MAG_02__testmultiplegenomes.RAST.CDS.2262) or (Sphingomonas_sp._MAG_02__testmultiplegenomes.RAST.CDS.2262 or Sphingomonas_sp._MAG_02__testmultiplegenomes.RAST.CDS.569) or Sphingomonas_sp._MAG_02__testmultiplegenomes.RAST.CDS.3752

5. acetyl-CoA C-acyltransferase (dodecanoyl-CoA) (r), EC 2.3.1.16, 2.3.1.9
   Acetyl-CoA + Dodecanoyl-CoA (n-C12:0CoA) <=> 3-Oxotetradecanoyl-CoA + CoA  (cytosol)
   Genes: (Sphingomonas_sp._MAG_02__testmultiplegenomes.RAST.CDS.569 or Sphingomonas_sp._MAG_02__testmultiplegenomes.RAST.CDS.2262) or (Sphingomonas_sp._MAG_02__testmultiplegenomes.RAST.CDS.569 or Sphingomonas_sp._MAG_02__testmultiplegenomes.RAST.CDS.2262) or Sphingomonas_sp._MAG_02__testmultiplegenomes.RAST.CDS.3752

6. acetyl-CoA C-acyltransferase (tetradecanoyl-CoA) (r), EC 2.3.1.155, 2.3.1.16, 2.3.1.9
   Acetyl-CoA + Tetradecanoyl-CoA (n-C14:0CoA) <=> 3-oxopalmitoyl-CoA(4-) + CoA  (cytosol)
   Genes: (Sphingomonas_sp._MAG_02__testmultiplegenomes.RAST.CDS.569 or Sphingomonas_sp._MAG_02__testmultiplegenomes.RAST.CDS.2262) or Sphingomonas_sp._MAG_02__testmultiplegenomes.RAST.CDS.3752

7. Acetyl Coenzyme A Carboxylase, EC 6.4.1.2
   Acetyl-CoA + ATP + Bicarbonate => ADP + H+ + Malonyl-CoA + phosphate  (cytosol)
   Genes: Sphingomonas_sp._MAG_02__testmultiplegenomes.RAST.CDS.2918 or Sphingomonas_sp._MAG_02__testmultiplegenomes.RAST.CDS.2490

8. Malonyl Coenzyme A-Acp Transacylase, EC 2.3.1.-, 2.3.1.0, 2.3.1.39
   acyl carrier protein + Malonyl-CoA <=> CoA + Malonyl-[acyl-carrier protein]  (cytosol)
   Genes: (Sphingomonas_sp._MAG_02__testmultiplegenomes.RAST.CDS.2645 or Sphingomonas_sp._MAG_02__testmultiplegenomes.RAST.CDS.1964) or (Sphingomonas_sp._MAG_02__testmultiplegenomes.RAST.CDS.2642 or Sphingomonas_sp._MAG_02__testmultiplegenomes.RAST.CDS.2935)

9. Acetyl Coenzyme A Acp Transacylase, EC 2.3.1.-, 2.3.1.179, 2.3.1.180
   acyl carrier protein + Acetyl-CoA <=> Acetyl-ACP + CoA  (cytosol)
   Genes: Sphingomonas_sp._MAG_02__testmultiplegenomes.RAST.CDS.2645 or Sphingomonas_sp._MAG_02__testmultiplegenomes.RAST.CDS.1964

10. fatty-acid-CoA thioesterase (dodecanoate), EC 3.1.2.2
   Dodecanoyl-CoA (n-C12:0CoA) + H2O => CoA + laurate + H+  (cytosol)
   Genes: Sphingomonas_sp._MAG_02__testmultiplegenomes.RAST.CDS.2360

11. fatty-acid-CoA thioesterase (tetradecenoate)
   H2O + Tetradecenoyl-CoA (n-C14:1CoA) => CoA + H+ + tetradecenoate (n-C14:1)  (cytosol)
   Genes: Sphingomonas_sp._MAG_02__testmultiplegenomes.RAST.CDS.2360

12. fatty-acid-CoA thioesterase (hexadecanoate), EC 3.1.2.2, 3.1.2.22
   H2O + Palmitoyl-CoA (n-C16:0CoA) => CoA + H+ + Hexadecanoate (n-C16:0)  (cytosol)
   Genes: Sphingomonas_sp._MAG_02__testmultiplegenomes.RAST.CDS.2360

13. fatty-acid-CoA thioesterase (octadecanoate), EC 3.1.2.2
   H2O + Stearoyl-CoA (n-C18:0CoA) => CoA + H+ + octadecanoate (n-C18:0)  (cytosol)
   Genes: Sphingomonas_sp._MAG_02__testmultiplegenomes.RAST.CDS.2360

14. fatty-acid-CoA thioesterase (tetradecanoate)
   H2O + Tetradecanoyl-CoA (n-C14:0CoA) => CoA + H+ + tetradecanoate (n-C14:0)  (cytosol)
   Genes: Sphingomonas_sp._MAG_02__testmultiplegenomes.RAST.CDS.2360

Genes: Sphingomonas_sp._MAG_02__testmultiplegenomes.RAST.CDS.569, Sphingomonas_sp._MAG_02__testmultiplegenomes.RAST.CDS.2262, Sphingomonas_sp._MAG_02__testmultiplegenomes.RAST.CDS.3713, Sphingomonas_sp._MAG_02__testmultiplegenomes.RAST.CDS.3752, Sphingomonas_sp._MAG_02__testmultiplegenomes.RAST.CDS.2918, Sphingomonas_sp._MAG_02__testmultiplegenomes.RAST.CDS.2490, Sphingomonas_sp._MAG_02__testmultiplegenomes.RAST.CDS.2645, Sphingomonas_sp._MAG_02__testmultiplegenomes.RAST.CDS.1964, Sphingomonas_sp._MAG_02__testmultiplegenomes.RAST.CDS.2360, Sphingomonas_sp._MAG_02__testmultiplegenomes.RAST.CDS.2642, Sphingomonas_sp._MAG_02__testmultiplegenomes.RAST.CDS.2935

Subsystem: Fatty acid oxidation